Model Exported from COBRA Toolbox (emilpaulitz/PCM): MetaCyc:TCA cycle variation V (plant)
Organism: an organism or community that the file does not name
10 reactions and 2 genes.

reaction | equation | compartment | EC | gene rule | PMID
R08549: 2-oxoglutarate:NAD+ 2-oxidoreductase (CoA-succinylating); | alpha-Ketoglutarate, 2-Oxoglutarate + CoA + NAD+ + 0.446876 prot_standard => NADH + Succinyl-CoA + CO2, carbon dioxide | chloroplast | 1.2.1.105 | - | -
R00209: pyruvate:NAD+ 2-oxidoreductase (CoA-acetylating); | Pyruvate + CoA + NAD+ + 0.446876 prot_standard => NADH + [FA0705] CoA 2:0 [Acetyl coenzyme A] + CO2, carbon dioxide | chloroplast | 1.2.1.104 | - | -
R00351: acetyl-CoA:oxaloacetate C-acetyltransferase (thioester-hydrolysing) | H2O, water + [FA0705] CoA 2:0 [Acetyl coenzyme A] + Oxaloacetate + 0.446876 prot_standard => H+, proton + Citrate + CoA | chloroplast | 2.3.3.1, 2.3.3.3, 2.3.3.5, 2.3.3.16 | - | -
R00342_REV: (S)-malate:NAD+ oxidoreductase (reversible) | NADH + Oxaloacetate + H+, proton + 0.00214358 prot_G00904 => Malate + NAD+ | chloroplast | 1.1.1.37 | ATKyr_1_3G42910 | -
R00214: (S)-malate:NAD+ oxidoreductase (decarboxylating) | Malate + NAD+ + 0.446876 prot_standard => NADH + Pyruvate + CO2, carbon dioxide | chloroplast | 1.1.1.38, 1.1.1.39 | - | -
R00342: (S)-malate:NAD+ oxidoreductase | Malate + NAD+ + 0.0020638 prot_G00904 => NADH + Oxaloacetate + H+, proton | chloroplast | 1.1.1.37 | ATKyr_1_3G42910 | -
R01082: (S)-malate hydro-lyase (fumarate-forming) | Malate + 0.446876 prot_standard => H2O, water + Fumarate | chloroplast | 4.2.1.2 | - | -
R01082_REV: (S)-malate hydro-lyase (fumarate-forming) (reversible) | H2O, water + Fumarate + 0.446876 prot_standard => Malate | chloroplast | 4.2.1.2 | - | -
R01325_REV: citrate hydro-lyase (cis-aconitate-forming) (reversible) | H2O, water + cis-Aconitate + 4.82356 prot_G00529 => Citrate | chloroplast | 4.2.1.3 | ATKyr_1_2G15110 | -
R01325: citrate hydro-lyase (cis-aconitate-forming) | Citrate + 4.73255 prot_G00529 => H2O, water + cis-Aconitate | chloroplast | 4.2.1.3 | ATKyr_1_2G15110 | -

Genes: ATKyr_1_3G42910, ATKyr_1_2G15110